One subsystem of bin25.mdl (vicru93/Community-scale-metabolic-modelling-in-AD), a genome-scale metabolic model of an organism or community that the file does not name: 31 reactions and 33 genes.
The model file names no subsystems; reactions are grouped by the subsystem or pathway that their identifiers have in BiGG, VMH, KEGG or MetaCyc, so a group may be only a fragment of its pathway.

1. IMP:diphosphate phospho-D-ribosyltransferase, EC 2.4.2.8
   PRPP + HYXN → PPi + H+ + IMP  (cytosol)
   Genes: bin25.fa_assembly.RAST.CDS.744_mRNA and bin25.fa_assembly.RAST.CDS.731_mRNA and bin25.fa_assembly.RAST.CDS.731 and bin25.fa_assembly.RAST.CDS.744
   Rhea 17975, 17976; KEGG R01132; MetaNetX MNXR100752

2. IMP:L-aspartate ligase (GDP-forming), EC 6.3.4.4
   GTP + L-Aspartate + IMP → Phosphate + GDP + 2 H+ + Adenylosuccinate  (cytosol)
   Genes: bin25.fa_assembly.RAST.CDS.458_mRNA and bin25.fa_assembly.RAST.CDS.686_mRNA and bin25.fa_assembly.RAST.CDS.458 and bin25.fa_assembly.RAST.CDS.686
   Rhea 15754, 15756; KEGG R01135; MetaNetX MNXR140004, MNXR95495

3. N6-(1,2-dicarboxyethyl)AMP AMP-lyase (fumarate-forming), EC 4.3.2.2
   Adenylosuccinate ⇌ AMP + Fumarate  (cytosol)
   Genes: bin25.fa_assembly.RAST.CDS.459 or bin25.fa_assembly.RAST.CDS.459
   Rhea 16856; KEGG R01083; MetaNetX MNXR140008, MNXR95493

4. 1-(5'-Phosphoribosyl)-5-amino-4-(N-succinocarboxamide)-imidazole AMP-lyase, EC 4.3.2.2
   SAICAR ⇌ H+ + Fumarate + AICAR  (cytosol)
   Genes: bin25.fa_assembly.RAST.CDS.459
   Rhea 23923; KEGG R04559; MetaNetX MNXR95494, MNXR108966

5. 10-Formyltetrahydrofolate:5'-phosphoribosyl-5-amino-4-imidazolecarboxamide formyltransferase, EC 2.1.2.3
   10-Formyltetrahydrofolate + AICAR ⇌ Tetrahydrofolate + FAICAR  (cytosol)
   Genes: bin25.fa_assembly.RAST.CDS.1598_mRNA and bin25.fa_assembly.RAST.CDS.1598
   Rhea 22195; KEGG R04560; MetaNetX MNXR139287

6. IMP 1,2-hydrolase (decyclizing), EC 2.1.2.3, 3.5.4.10
   H2O + IMP ⇌ FAICAR  (cytosol)
   Genes: bin25.fa_assembly.RAST.CDS.1597 and bin25.fa_assembly.RAST.CDS.1597_mRNA
   Rhea 18448; KEGG R01127; MetaNetX MNXR100783

7. Inosine 5'-monophosphate phosphohydrolase, EC 3.1.3.99, 3.1.3.5
   H2O + IMP → Phosphate + Inosine  (cytosol)
   Genes: bin25.fa_assembly.RAST.CDS.1385_mRNA and bin25.fa_assembly.RAST.CDS.1385
   Rhea 27719, 27721; KEGG R01126; MetaNetX MNXR102030

8. IMP:NAD+ oxidoreductase, EC 1.1.1.205
   H2O + NAD + IMP ⇌ NADH + H+ + XMP  (cytosol)
   Genes: bin25.fa_assembly.RAST.CDS.2086
   Rhea 11711; KEGG R01130; MetaNetX MNXR100830, MNXR138530

9. Xanthosine-5'-phosphate:L-glutamine amido-ligase (AMP-forming), EC 6.3.5.2
   H2O + ATP + L-Glutamine + XMP → PPi + AMP + L-Glutamate + 3 H+ + GMP  (cytosol)
   Genes: bin25.fa_assembly.RAST.CDS.457 or bin25.fa_assembly.RAST.CDS.457
   Rhea 11681, 11683; KEGG R01231; MetaNetX MNXR138486, MNXR100384

10. Guanosine 5'-monophosphate phosphohydrolase, EC 3.1.3.5
   H2O + GMP → Phosphate + Guanosine  (cytosol)
   Genes: bin25.fa_assembly.RAST.CDS.1385_mRNA and bin25.fa_assembly.RAST.CDS.1385
   Rhea 27717, 27715; KEGG R01227; MetaNetX MNXR100381

11. ATP:GMP phosphotransferase, EC 2.7.4.8
   ATP + H+ + GMP ⇌ ADP + GDP  (cytosol)
   Genes: bin25.fa_assembly.RAST.CDS.1539_mRNA and bin25.fa_assembly.RAST.CDS.1539
   Rhea 20783; KEGG R00332; MetaNetX MNXR100144

12. Xanthosine 5'-phosphate phosphohydrolase, EC 3.1.3.5
   H2O + XMP → Phosphate + Xanthosine  (cytosol)
   Genes: bin25.fa_assembly.RAST.CDS.1385_mRNA and bin25.fa_assembly.RAST.CDS.1385
   Rhea 28531, 28533; KEGG R02719; MetaNetX MNXR138658, MNXR102029

13. guanosine-3',5'-bis(diphosphate) 3'-diphosphohydrolase, EC 3.1.7.2
   H2O + Guanosine 3',5'-bis(diphosphate) → PPi + GDP  (cytosol)
   Genes: bin25.fa_assembly.RAST.CDS.1759
   Rhea 14256, 14254; KEGG R00336; MetaNetX MNXR103109

14. ATP:AMP phosphotransferase, EC 2.7.4.3
   ATP + AMP + H+ ⇌ 2 ADP  (cytosol)
   Genes: bin25.fa_assembly.RAST.CDS.2032 and bin25.fa_assembly.RAST.CDS.2032_mRNA
   Rhea 12976; KEGG R00127; MetaNetX MNXR95450

15. GMP:diphosphate 5-phospho-alpha-D-ribosyltransferase, EC 2.4.2.7, 2.4.2.8, 2.4.2.22
   PRPP + Guanine → PPi + H+ + GMP  (cytosol)
   Genes: bin25.fa_assembly.RAST.CDS.744_mRNA and bin25.fa_assembly.RAST.CDS.731_mRNA and bin25.fa_assembly.RAST.CDS.731 and bin25.fa_assembly.RAST.CDS.744
   Rhea 25427; KEGG R01229; MetaNetX MNXR100409

16. 1-(5-Phosphoribosyl)-5-amino-4-carboxyimidazole:L-aspartate ligase (ADP-forming), EC 6.3.2.6
   ATP + L-Aspartate + 5'-Phosphoribosyl-4-carboxy-5-aminoimidazole → ADP + Phosphate + H+ + SAICAR  (cytosol)
   Genes: bin25.fa_assembly.RAST.CDS.460 and bin25.fa_assembly.RAST.CDS.460_mRNA and bin25.fa_assembly.RAST.CDS.973_mRNA and bin25.fa_assembly.RAST.CDS.973
   Rhea 22631, 22629; KEGG R04591; MetaNetX MNXR103158, MNXR108987

17. XMP:pyrophosphate phosphoribosyltransferase, EC 2.4.2.22, 2.4.2.8
   PRPP + XAN → PPi + H+ + XMP  (cytosol)
   Genes: bin25.fa_assembly.RAST.CDS.1291_mRNA and bin25.fa_assembly.RAST.CDS.1291
   Rhea 10803, 10802; KEGG R02142; MetaNetX MNXR105243, MNXR138922

18. ADPribose ribophosphohydrolase, EC 3.6.1.-, 3.6.1.53, 3.6.1.21, 3.6.1.13
   H2O + ADPribose → AMP + 2 H+ + ribose-5-phosphate  (cytosol)
   Genes: bin25.fa_assembly.RAST.CDS.622_mRNA and bin25.fa_assembly.RAST.CDS.622 and bin25.fa_assembly.RAST.CDS.913 and bin25.fa_assembly.RAST.CDS.913_mRNA
   Rhea 10413, 10415; KEGG R01054; MetaNetX MNXR106807

19. ATP:GTP 3'-diphosphotransferase, EC 2.7.6.5
   ATP + GTP → AMP + 2 H+ + Guanosine 5'-triphosphate,3'-diphosphate  (cytosol)
   Genes: bin25.fa_assembly.RAST.CDS.1759
   Rhea 22089, 22091; KEGG R00429; MetaNetX MNXR100457

20. rxn04457
   5-Hydroxy-2-oxo-4-ureido-2,5-dihydro-1H-imidazole-5-carboxylate → CO2 + (R)-Allantoin  (cytosol)
   KEGG R06605; MetaNetX MNXR110387

21. ATP hydrolysis, EC 3.6.3.35, 3.6.3.32, 3.6.3.44, 3.6.3.26, 3.6.3.5, 3.6.3.3, 3.6.3.50, 3.6.3.12, 3.6.3.23, 3.6.3.27, 3.6.3.31, 3.6.3.42, 3.6.3.37, 3.6.3.49, 3.6.3.7, 3.6.4.3, 3.6.4.7, 3.6.3.22, 3.6.3.11, 3.6.3.38, 3.6.4.8, 3.6.1.5, 3.6.4.6, 3.6.3.48, 3.6.3.4, 3.6.3.51, 3.6.3.52, 3.6.3.34, 3.6.4.9, 3.6.1.8, 3.6.3.36, 3.6.3.47, 3.6.3.54, 3.6.3.28, 3.6.3.21, 3.6.3.29, 3.6.3.40, 3.6.3.2, 3.6.4.2, 3.6.3.16, 3.6.3.41, 3.6.3.6, 3.6.3.20, 3.6.3.33, 3.6.3.25, 3.6.3.46, 3.6.3.8, 3.6.3.30, 3.6.3.55, 3.6.1.15, 3.6.4.11, 3.6.4.12, 3.6.3.18, 3.6.3.17, 3.6.3.1, 3.6.3.39, 3.6.3.10, 3.6.4.1, 3.6.4.5, 3.6.3.9, 3.6.4.4, 3.6.3.14, 3.6.1.3, 3.6.3.15, 3.6.3.24, 3.6.3.19, 3.6.3.43, 3.6.4.10, 3.6.3.53, 3.6.4.13
   ATP + H2O → ADP + Phosphate + H+  (cytosol)
   Rhea 14676, 35030; KEGG R00086, R10531; MetaNetX MNXR113862, MNXR139991

22. 2'-Deoxyguanosine 5'-triphosphate:oxydized-thioredoxin 2'-oxidoreductase, EC 1.17.4.2
   GTP + trdrd → H2O + dGTP + trdox  (cytosol)
   KEGG R02020; MetaNetX MNXR104073

23. ATP:GDP phosphotransferase, EC 2.7.4.6
   ATP + GDP → ADP + GTP  (cytosol)
   Rhea 27687, 27689; KEGG R00330; MetaNetX MNXR96119

24. ATP:adenosine 5'-phosphotransferase, EC 2.7.1.20, 2.7.1.74
   Adenosine + ATP → ADP + AMP + H+  (cytosol)
   Rhea 20825, 20827; KEGG R00185; MetaNetX MNXR95456

25. 2'-Deoxyadenosine 5'-triphosphate:oxydized-thioredoxin 2'-oxidoreductase, EC 1.17.4.2
   ATP + trdrd → H2O + dATP + trdox  (cytosol)
   KEGG R02014; MetaNetX MNXR104070

26. 2'-Deoxyguanosine 5'-monophosphate phosphohydrolase, EC 3.1.3.5
   H2O + dGMP → Phosphate + Deoxyguanosine  (cytosol)
   Genes: bin25.fa_assembly.RAST.CDS.1385_mRNA and bin25.fa_assembly.RAST.CDS.1385
   Rhea 29382; KEGG R01968; MetaNetX MNXR102038

27. ATP:deoxyguanosine 5'-phosphotransferase, EC 2.7.1.113
   ATP + Deoxyguanosine → ADP + H+ + dGMP  (cytosol)
   Genes: bin25.fa_assembly.RAST.CDS.49 or bin25.fa_assembly.RAST.CDS.49
   Rhea 19202, 19204; KEGG R01967; MetaNetX MNXR97323

28. ATP:(d)GMP phosphotransferase, EC 2.7.4.8, 2.7.4.12
   ATP + H+ + dGMP ⇌ ADP + dGDP  (cytosol)
   Genes: bin25.fa_assembly.RAST.CDS.1539_mRNA and bin25.fa_assembly.RAST.CDS.1539
   Rhea 12700, 12698; KEGG R02090; MetaNetX MNXR97320

29. ATP:deoxyadenosine 5'-phosphotransferase, EC 2.7.1.76
   ATP + Deoxyadenosine → ADP + H+ + dAMP  (cytosol)
   Genes: bin25.fa_assembly.RAST.CDS.49
   Rhea 23455, 23453; KEGG R02089; MetaNetX MNXR97079

30. ATP:dAMP phosphotransferase, EC 2.7.4.3, 2.7.4.11
   ATP + H+ + dAMP ⇌ ADP + dADP  (cytosol)
   Genes: bin25.fa_assembly.RAST.CDS.2032 and bin25.fa_assembly.RAST.CDS.2032_mRNA
   Rhea 23103; KEGG R01547; MetaNetX MNXR96117

31. 2'-Deoxyadenosine 5'-monophosphate phosphohydrolase, EC 3.1.3.5
   H2O + dAMP → Phosphate + Deoxyadenosine  (cytosol)
   Genes: bin25.fa_assembly.RAST.CDS.1385_mRNA and bin25.fa_assembly.RAST.CDS.1385
   Rhea 29374; KEGG R02088; MetaNetX MNXR102036

Subsystem: Purine metabolism